One subsystem of Gut microbiome atlas model msp_0053, a genome-scale metabolic model of [Eubacterium] siraeum (metagenomic species pangenome msp_0053): 5 reactions.
The model file names no subsystems; reactions are grouped by the subsystem or pathway that their identifiers have in BiGG, VMH, KEGG or MetaCyc, so a group may be only a fragment of its pathway.

- NH3 + L-Glutamate -> 2 H2O + H+ + 4-Amino-4-cyanobutanoic acid in the cytosol. gamma-Amino-gamma-cyanobutanoate aminohydrolase (EC 3.5.5.1), no gene assigned.
- H2O + (R)-Amygdalin -> D-Glucose + (R)-Prunasin in the cytosol. amygdalin beta-glucosidase (EC 3.2.1.117), no gene assigned.
- H2O + (R)-Prunasin -> D-Glucose + Mandelonitrile in the cytosol. (R)-Prunasin beta-D-glucohydrolase (EC 3.2.1.118), no gene assigned.
- NH3 + Alanine -> 2 H2O + H+ + alpha-Aminopropiononitrile in the cytosol. alpha-Aminopropiononitrile aminohydrolase (EC 3.5.5.1), no gene assigned.
- NH3 + L-Alanine -> 2 H2O + H+ + alpha-Aminopropiononitrile in the cytosol. nitrilase (EC 3.5.5.1), no gene assigned.

Subsystem: Cyanoamino acid metabolism